# Cardiolipin Biosynthesis CL(a-15:0/16:0/19:0/23:0) (SMP0685385)

Organism: Rattus norvegicus
Category: Metabolite Pathway / Metabolic
Propagated by homology from SMP0234956

## Description
Cardiolipin (CL) is an important component of the inner mitochondrial membrane where it constitutes about 20% of the total lipid composition. It is essential for the optimal function of numerous enzymes that are involved in mitochondrial energy metabolism (Wikipedia). Cardiolipin biosynthesis occurs mainly in the mitochondria, but there also exists an alternative synthesis route for CDP-diacylglycerol that takes place in the endoplasmic reticulum. This second route may supplement this pathway. All membrane-localized enzymes are coloured dark green in the image. First, dihydroxyacetone phosphate (or glycerone phosphate) from glycolysis is used by the cytosolic enzyme glycerol-3-phosphate dehydrogenase [NAD(+)] to synthesize sn-glycerol 3-phosphate. Second, the mitochondrial outer membrane enzyme glycerol-3-phosphate acyltransferase esterifies an acyl-group to the sn-1 position of sn-glycerol 3-phosphate to form 1-acyl-sn-glycerol 3-phosphate (lysophosphatidic acid or LPA). Third, the enzyme 1-acyl-sn-glycerol-3-phosphate acyltransferase converts LPA into phosphatidic acid (PA or 1,2-diacyl-sn-glycerol 3-phosphate) by esterifying an acyl-group to the sn-2 position of the glycerol backbone. PA is then transferred to the inner mitochondrial membrane to continue cardiolipin synthesis. Fourth, magnesium-dependent phosphatidate cytidylyltransferase catalyzes the conversion of PA into CDP-diacylglycerol. Fifth, CDP-diacylglycerol--glycerol-3-phosphate 3-phosphatidyltransferase synthesizes phosphatidylglycerophosphate (PGP). Sixth, phosphatidylglycerophosphatase and protein-tyrosine phosphatase dephosphorylates PGP to form phosphatidylglycerol (PG). Last, cardiolipin synthase catalyzes the synthesis of cardiolipin by transferring a phosphatidyl group from a second CDP-diacylglycerol to PG. It requires a divalent metal cation cofactor.

## References
PMID 15057822, PMID 22673903, PMID 15489334, PMID 15632090